One subsystem of iRHx_blood_KO_pdh.smbl (St659/SodalisFBAEvolution), a genome-scale metabolic model of an organism or community that the file does not name: 20 reactions.
The model file names no subsystems; reactions are grouped by the subsystem or pathway that their identifiers have in BiGG, VMH, KEGG or MetaCyc, so a group may be only a fragment of its pathway.

reaction | equation | compartment | EC | gene rule | PMID
Calcium / sodium antiporter (1:1) | Calcium [cytosol] + Sodium [periplasm] <-> Calcium [periplasm] + Sodium [cytosol] | several | - | - | -
Chloride transport out via proton antiport (2:1) (periplasm) | 2 Chloride [periplasm] + H+ [cytosol] -> 2 Chloride [cytosol] + H+ [periplasm] | several | - | - | -
Copper (Cu +1) ABC transporter (periplasm) | ATP C10H12N5O13P3 [cytosol] + Cu+ [cytosol] + H2O [cytosol] -> ADP C10H12N5O10P2 [cytosol] + Cu+ [periplasm] + H+ [cytosol] + Phosphate [cytosol] | several | 3.6.3.54 | - | -
Iron (II) transport via ABC system (periplasm) | ATP C10H12N5O13P3 [cytosol] + Fe2+ [periplasm] + H2O [cytosol] -> ADP C10H12N5O10P2 [cytosol] + Fe2+ [cytosol] + H+ [cytosol] + Phosphate [cytosol] | several | - | - | -
Enterochelin transport (secretion periplasm) | Enterochelin [periplasm] + H+ [periplasm] -> Enterochelin [extracellular space] + H+ [cytosol] | several | - | - | -
Potassium transport out via proton antiport (periplasm) | H+ [periplasm] + Potassium [cytosol] -> H+ [cytosol] + Potassium [periplasm] | several | - | - | -
Magnesium (Mg+2) ABC transporter (ubtake, periplasm) | ATP C10H12N5O13P3 [cytosol] + H2O [cytosol] + Magnesium [periplasm] -> ADP C10H12N5O10P2 [cytosol] + H+ [cytosol] + Magnesium [cytosol] + Phosphate [cytosol] | several | 3.6.3.2 | - | -
Molybdate transport via ABC system (periplasm) | ATP C10H12N5O13P3 [cytosol] + H2O [cytosol] + Molybdate [periplasm] -> ADP C10H12N5O10P2 [cytosol] + H+ [cytosol] + Molybdate [cytosol] + Phosphate [cytosol] | several | 3.6.3.29 | - | -
Sodium proton antiporter (H:NA is 2) (periplasm) | 2 H+ [periplasm] + Sodium [cytosol] -> 2 H+ [cytosol] + Sodium [periplasm] | several | - | - | -
Sodium transport out via proton antiport (cytoplasm to periplasm) | H+ [periplasm] + Sodium [cytosol] -> H+ [cytosol] + Sodium [periplasm] | several | - | - | -
Nickel (+2) transport in via permease (no H+) | Nickel [periplasm] -> Nickel [cytosol] | several | - | - | -
Selenate transport via proton symport (periplasm) | 2 H+ [periplasm] + Selenate [periplasm] -> 2 H+ [cytosol] + Selenate [cytosol] | several | - | - | -
Selenite transport via proton symport (periplasm) | H+ [periplasm] + Selenite [periplasm] -> H+ [cytosol] + Selenite [cytosol] | several | - | - | -
Sulfate transport via ABC system (periplasm) | ATP C10H12N5O13P3 [cytosol] + H2O [cytosol] + Sulfate [periplasm] -> ADP C10H12N5O10P2 [cytosol] + H+ [cytosol] + Phosphate [cytosol] + Sulfate [cytosol] | several | 3.6.3.25 | - | -
Thiosulfate transport via ABC system (periplasm) | ATP C10H12N5O13P3 [cytosol] + H2O [cytosol] + Thiosulfate [periplasm] -> ADP C10H12N5O10P2 [cytosol] + H+ [cytosol] + Phosphate [cytosol] + Thiosulfate [cytosol] | several | 3.6.3.25 | - | -
Zinc (Zn+2) ABC transporter, efflux (periplasm) | ATP C10H12N5O13P3 [cytosol] + H2O [cytosol] + Zinc [cytosol] -> ADP C10H12N5O10P2 [cytosol] + H+ [cytosol] + Phosphate [cytosol] + Zinc [periplasm] | several | 3.6.3.5 | - | -
Zinc (Zn+2) transport out via proton antiport (periplasm) | H+ [periplasm] + Zinc [cytosol] -> H+ [cytosol] + Zinc [periplasm] | several | - | - | -
Cobalt (Co+2) ABC transporter (periplasm) | ATP C10H12N5O13P3 [cytosol] + Co2+ [cytosol] + H2O [cytosol] -> ADP C10H12N5O10P2 [cytosol] + Co2+ [periplasm] + H+ [cytosol] + Phosphate [cytosol] | several | - | - | -
Cobalt transport in via permease (no H+) | Co2+ [periplasm] -> Co2+ [cytosol] | several | - | - | -
Cobalt (Co+2) transport out via proton antiport (periplasm) | Co2+ [cytosol] + H+ [periplasm] -> Co2+ [periplasm] + H+ [cytosol] | several | - | - | -

Subsystem: Inorganic Ion Transport and Metabolism